Cofactor and Prosthetic Group Biosynthesis in an organism or community that the file does not name
Subsystem of SRR9206322.asm1 (Gibbons-Lab/2021_microbiome_course_data), a genome-scale metabolic model of an organism or community that the file does not name. It holds 123 reactions and 101 genes.
The model file names no subsystems; reactions are grouped by the subsystem or pathway that their identifiers have in BiGG, VMH, KEGG or MetaCyc, so a group may be only a fragment of its pathway.

1. 4-amino-4-deoxychorismate synthase (ADCS), EC 2.6.1.85
   Chorismate + L-Glutamine → 4-amino-4-deoxychorismate + L-Glutamate  (cytosol)
   Genes: k141_16_17 or k141_16_18 or (k141_16_17 and k141_16_18) or (k141_16_18 and k141_39_140)

2. 4-aminobenzoate synthase (ADCL), EC 4.1.3.38
   4-amino-4-deoxychorismate → 4-Aminobenzoate + H+ + Pyruvate  (cytosol)
   Genes: k141_16_18 or k141_18_45 or k141_39_140

3. Dihydropteroate synthase (DHPS2), EC 2.5.1.15
   4-Aminobenzoate + 6-hydroxymethyl-dihydropterin pyrophosphate → Dihydropteroate + Diphosphate  (cytosol)
   Genes: k141_8_50

4. Dihydrofolate synthase (DHFS), EC 6.3.2.12, 6.3.2.17
   ATP + Dihydropteroate + L-Glutamate → ADP + 7,8-Dihydrofolate + H+ + Phosphate  (cytosol)
   Genes: k141_52_134

5. Dihydrofolate reductase (DHFR), EC 1.5.1.3
   7,8-Dihydrofolate + H+ + NADPH ⇌ NADP+ + 5,6,7,8-Tetrahydrofolate  (cytosol)
   Genes: k141_65_3 or k141_84_84 or k141_84_85

6. 1-deoxy-D-xylulose 5-phosphate synthase (DXPS), EC 2.2.1.7
   Glyceraldehyde 3-phosphate + H+ + Pyruvate → CO2 + 1-deoxy-D-xylulose 5-phosphate  (cytosol)
   Genes: k141_76_28

7. 1-deoxy-D-xylulose reductoisomerase (DXPRIi), EC 1.1.1.267
   1-deoxy-D-xylulose 5-phosphate + H+ + NADPH → 2-C-methyl-D-erythritol 4-phosphate + NADP+  (cytosol)
   Genes: k141_84_116

8. 2-C-methyl-D-erythritol 4-phosphate cytidylyltransferase (MEPCT), EC 2.7.7.60
   2-C-methyl-D-erythritol 4-phosphate + CTP + H+ → 4-(cytidine 5'-diphospho)-2-C-methyl-D-erythritol + Diphosphate  (cytosol)
   Genes: k141_7_2 or k141_89_51

9. 4-(cytidine 5'-diphospho)-2-C-methyl-D-erythritol kinase (CDPMEK), EC 2.7.1.148
   4-(cytidine 5'-diphospho)-2-C-methyl-D-erythritol + ATP → 2-phospho-4-(cytidine 5'-diphospho)-2-C-methyl-D-erythritol + ADP + H+  (cytosol)
   Genes: k141_9_55

10. 2-C-methyl-D-erythritol 2,4-cyclodiphosphate synthase (MECDPS), EC 4.6.1.12
   2-phospho-4-(cytidine 5'-diphospho)-2-C-methyl-D-erythritol → 2-C-methyl-D-erythritol 2,4-cyclodiphosphate + CMP  (cytosol)
   Genes: k141_7_2

11. 2C-methyl-D-erythritol 2,4 cyclodiphosphate dehydratase (MECDPDH2)
   2-C-methyl-D-erythritol 2,4-cyclodiphosphate + NADH → 1-hydroxy-2-methyl-2-(E)-butenyl 4-diphosphate + H2O + NAD+  (cytosol)
   Genes: k141_44_92

12. 1-hydroxy-2-methyl-2-(E)-butenyl 4-diphosphate reductase (dmpp) (DMPPS), EC 1.17.1.2
   1-hydroxy-2-methyl-2-(E)-butenyl 4-diphosphate + H+ + NADH → Dimethylallyl diphosphate + H2O + NAD+  (cytosol)
   Genes: k141_14_106 or k141_84_70

13. Dimethylallyltranstransferase (DMATT), EC 2.5.1.1
   Dimethylallyl diphosphate + Isopentenyl diphosphate → Geranyl diphosphate + Diphosphate  (cytosol)
   Genes: k141_6_114 or k141_84_74

14. Geranyltranstransferase (GRTT), EC 2.5.1.10
   Geranyl diphosphate + Isopentenyl diphosphate → Farnesyl diphosphate + Diphosphate  (cytosol)
   Genes: k141_1_28 or k141_6_114 or k141_84_74

15. Octaprenyl pyrophosphate synthase (OCTDPS), EC 2.5.1.90
   Farnesyl diphosphate + 5 Isopentenyl diphosphate → All-trans-Octaprenyl diphosphate + 5 Diphosphate  (cytosol)
   Genes: k141_6_114

16. 1,4-dihydroxy-2-naphthoate octaprenyltransferase (DHNAOT4), EC 2.5.1.74
   1,4-Dihydroxy-2-naphthoate + H+ + All-trans-Octaprenyl diphosphate → 2-Demethylmenaquinol 8 + CO2 + Diphosphate  (cytosol)
   Genes: k141_84_104

17. S-adenosylmethione:2-demthylmenaquinole methyltransferase (menaquinone 8) (AMMQLT8), EC 2.1.1.163
   2-Demethylmenaquinol 8 + S-Adenosyl-L-methionine → S-Adenosyl-L-homocysteine + H+ + Menaquinol 8  (cytosol)
   Genes: k141_90_20

18. Undecaprenyl diphosphate synthase (UDCPDPS), EC 2.5.1.31
   Farnesyl diphosphate + 8 Isopentenyl diphosphate + H+ → 8 Diphosphate + Undecaprenyl diphosphate  (cytosol)
   Genes: k141_1_28 or (k141_1_28 and k141_6_114)

19. 1-hydroxy-2-methyl-2-(E)-butenyl 4-diphosphate reductase (ipdp) (IPDPS), EC 1.17.1.2
   1-hydroxy-2-methyl-2-(E)-butenyl 4-diphosphate + H+ + NADH → H2O + Isopentenyl diphosphate + NAD+  (cytosol)
   Genes: k141_14_106

20. Pyridoxine 5'-phosphate synthase (PDX5PS)
   1-deoxy-D-xylulose 5-phosphate + NAD+ + O-Phospho-4-hydroxy-L-threonine → CO2 + 2 H2O + H+ + NADH + Pyridoxine 5'-phosphate + Phosphate  (cytosol)
   Genes: k141_14_40 or k141_89_56 or (k141_14_40 and k141_89_56)

21. Pyridoxine 5'-phosphate oxidase (PDX5POi), EC 1.4.3.5
   O2 + Pyridoxine 5'-phosphate → Hydrogen peroxide + Pyridoxal 5'-phosphate  (cytosol)
   Genes: k141_26_66

22. D-alanine transaminase (ALATA_D2)
   D-Alanine + Pyridoxal 5'-phosphate → Pyridoxamine 5'-phosphate + Pyruvate  (cytosol)
   Genes: k141_39_63

23. Hypothetical enyme (HYPOE), EC 3.1.3.74
   H2O + Pyridoxamine 5'-phosphate → Phosphate + Pyridoxamine  (cytosol)

24. Pyridoxamine kinase (PYDAMK), EC 2.7.1.35
   ATP + Pyridoxamine → ADP + H+ + Pyridoxamine 5'-phosphate  (cytosol)
   Genes: k141_39_159 or k141_55_92

25. Pyridoxamine 5'-phosphate oxidase (PYAM5PO), EC 1.4.3.5
   H2O + O2 + Pyridoxamine 5'-phosphate → Hydrogen peroxide + Ammonium + Pyridoxal 5'-phosphate  (cytosol)
   Genes: k141_26_66

26. Alanine transaminase (ALATA_L2)
   L-Alanine + Pyridoxal 5'-phosphate → Pyridoxamine 5'-phosphate + Pyruvate  (cytosol)
   Genes: k141_39_63

27. Pyridoxal 5-phosphate phosphatase (PYDXPP), EC 3.1.3.74
   H2O + Pyridoxal 5'-phosphate → Phosphate + Pyridoxal  (cytosol)
   Genes: k141_28_6

28. Pyridoxal kinase (PYDXK), EC 2.7.1.35
   ATP + Pyridoxal → ADP + H+ + Pyridoxal 5'-phosphate  (cytosol)
   Genes: k141_39_159

29. Pyridoxine 5-phosphate phosphatase (PDXPP), EC 3.1.3.74
   H2O + Pyridoxine 5'-phosphate → Phosphate + Pyridoxine  (cytosol)
   Genes: k141_28_6

30. Pyridoxine kinase (PYDXNK), EC 2.7.1.35
   ATP + Pyridoxine → ADP + H+ + Pyridoxine 5'-phosphate  (cytosol)
   Genes: k141_39_159 or k141_55_92

31. Thiazole phosphate synthesis (THZPSN)
   ATP + L-Cysteine + 1-deoxy-D-xylulose 5-phosphate + L-Tyrosine → 4-Hydroxy-benzyl alcohol + 4-Methyl-5-(2-phosphoethyl)-thiazole + L-Alanine + AMP + CO2 + H2O + H+ + Diphosphate  (cytosol)
   Genes: k141_77_61 or k141_91_20 or k141_9_17 or k141_9_21 or (k141_77_61 and k141_9_17) or (k141_77_61 and k141_9_21) or (k141_9_17 and k141_9_20 and k141_9_21) or (k141_9_15 and k141_9_17 and k141_9_20 and k141_9_21)

32. Thiamine-phosphate diphosphorylase (TMPPP), EC 2.5.1.3
   2-Methyl-4-amino-5-hydroxymethylpyrimidine diphosphate + 4-Methyl-5-(2-phosphoethyl)-thiazole + H+ → Diphosphate + Thiamin monophosphate  (cytosol)
   Genes: k141_39_159 or k141_9_16

33. Thiamine-phosphate kinase (TMPK), EC 2.7.4.16
   ATP + Thiamin monophosphate → ADP + Thiamine diphosphate  (cytosol)
   Genes: k141_82_6

34. 2-oxoglutarate decarboxylase (OXGDC2), EC 4.1.1.71
   2-Oxoglutarate + H+ + Thiamine diphosphate → CO2 + Succinate semialdehyde-thiamin diphosphate anion  (cytosol)
   Genes: k141_28_8

35. 2-succinyl-6-hydroxy-2,4-cyclohexadiene 1-carboxylate synthase (SHCHCS2)
   Isochorismate + Succinate semialdehyde-thiamin diphosphate anion → 2-Succinyl-6-hydroxy-2,4-cyclohexadiene-1-carboxylate + Pyruvate + Thiamine diphosphate  (cytosol)
   Genes: k141_28_8

36. O-succinylbenzoate-CoA synthase (SUCBZS), EC 4.2.1.113
   2-Succinyl-6-hydroxy-2,4-cyclohexadiene-1-carboxylate → H2O + O-Succinylbenzoate  (cytosol)

37. O-succinylbenzoate-CoA ligase (SUCBZL), EC 6.2.1.26
   ATP + CoA + O-Succinylbenzoate → AMP + Diphosphate + O-Succinylbenzoyl-CoA  (cytosol)
   Genes: k141_22_77

38. 1,4-dihydroxy-2-napthoyl-CoA synthase (DHNCOAS)
   H+ + O-Succinylbenzoyl-CoA → 1,4-dihydroxy-2-napthoyl-CoA + H2O  (cytosol)
   Genes: k141_28_9

39. 1,4-dihydroxy-2-napthoyl-CoA thioesterase (DHNCOAT)
   1,4-dihydroxy-2-napthoyl-CoA + H2O → CoA + 1,4-Dihydroxy-2-naphthoate + H+  (cytosol)
   Genes: k141_28_6

40. Naphthoate synthase (NPHS), EC 4.1.3.36
   O-Succinylbenzoyl-CoA → CoA + 1,4-Dihydroxy-2-naphthoate  (cytosol)
   Genes: k141_28_9

41. Thiamin pyrophosphatase (TDP), EC 3.6.1.-, 3.6.1.15
   H2O + Thiamine diphosphate → H+ + Phosphate + Thiamin monophosphate  (cytosol)
   Genes: k141_6_3

42. 8-amino-7-oxononanoate synthase (AOXSr), EC 2.3.1.47
   L-Alanine + H+ + Pimeloyl-CoA ⇌ 8-Amino-7-oxononanoate + CO2 + CoA  (cytosol)
   Genes: k141_48_4 or k141_9_115

43. Adenosylmethionine-8-amino-7-oxononanoate transaminase (AMAOTr), EC 2.6.1.62
   8-Amino-7-oxononanoate + S-Adenosyl-L-methionine ⇌ S-Adenosyl-4-methylthio-2-oxobutanoate + 7,8-Diaminononanoate  (cytosol)
   Genes: k141_9_114

44. Dethiobiotin synthase (DBTS), EC 6.3.3.3
   ATP + CO2 + 7,8-Diaminononanoate → ADP + Dethiobiotin + 3 H+ + Phosphate  (cytosol)
   Genes: k141_9_118

45. Biotin synthase (ala-L producing) (BTS2)
   L-Cysteine + Dethiobiotin ⇌ L-Alanine + Biotin + 2 H+  (cytosol)
   Genes: k141_9_114

46. Biotin synthase (BTS3r), EC 2.8.1.6
   Dethiobiotin + 2 Sulfur ⇌ Biotin + Hydrogen sulfide  (cytosol)
   Genes: k141_91_21 or k141_9_114

47. Biotin synthase (BTS4), EC 2.8.1.6
   S-Adenosyl-L-methionine + Dethiobiotin + Sulfur → Biotin + 5'-Deoxyadenosine + H+ + L-Methionine  (cytosol)
   Genes: k141_9_114

48. 5'-deoxyadenosine nuclosidase (5DOAN)
   5'-Deoxyadenosine + H2O → 5'-deoxyribose + Adenine  (cytosol)

49. DTBTST
   2 S-Adenosyl-L-methionine + Dethiobiotin + Sulfur → Biotin + 2 5'-Deoxyadenosine + 2 L-Methionine  (cytosol)
   Genes: k141_9_114

50. Glutamyl-tRNA synthetase (GLUTRS), EC 6.1.1.17, 6.1.1.24
   ATP + L-Glutamate + TRNA (Glu) → AMP + L-Glutamyl-tRNA(Glu) + Diphosphate  (cytosol)
   Genes: k141_52_33 or k141_71_13

51. Glutamyl-tRNA reductase (GLUTRR), EC 1.2.1.70
   L-Glutamyl-tRNA(Glu) + H+ + NADPH → L-Glutamate 1-semialdehyde + NADP+ + TRNA (Glu)  (cytosol)

52. Glutamate-1-semialdehyde aminotransferase (G1SAT), EC 5.4.3.8
   L-Glutamate 1-semialdehyde ⇌ 5-Amino-4-oxopentanoate  (cytosol)

53. Porphobilinogen synthase (PPBNGS), EC 4.2.1.24
   2 5-Amino-4-oxopentanoate → 2 H2O + H+ + Porphobilinogen  (cytosol)

54. O-Phospho-4-hydroxy-L-threonine:2-oxoglutarate aminotransferase (OHPBAT), EC 2.6.1.52
   L-Glutamate + 2-Oxo-3-hydroxy-4-phosphobutanoate ⇌ 2-Oxoglutarate + O-Phospho-4-hydroxy-L-threonine  (cytosol)
   Genes: k141_39_19

55. 2-succinyl-5-enolpyruvyl-6-hydroxy-3-cyclohexene-1-carboxylate synthase (SEPHCHCS), EC 2.2.1.9
   2-Oxoglutarate + H+ + Isochorismate → 2-succinyl-5-enolpyruvyl-6-hydroxy-3-cyclohexene-1-carboxylate + CO2  (cytosol)
   Genes: k141_28_8

56. 2-succinyl-6-hydroxy-2,4-cyclohexadiene 1-carboxylate synthase (SHCHCS3), EC 4.2.99.20
   2-succinyl-5-enolpyruvyl-6-hydroxy-3-cyclohexene-1-carboxylate → 2-Succinyl-6-hydroxy-2,4-cyclohexadiene-1-carboxylate + Pyruvate  (cytosol)
   Genes: k141_28_8

57. 4-Hydroxy-L-threonine synthase (4HTHRS), EC 4.2.3.1
   H2O + O-Phospho-4-hydroxy-L-threonine → 4-Hydroxy-L-threonine + Phosphate  (cytosol)
   Genes: k141_30_41

58. 4-Hydroxy-L-threonine kinase (4HTHRK), EC 2.7.1
   4-Hydroxy-L-threonine + ATP → ADP + H+ + O-Phospho-4-hydroxy-L-threonine  (cytosol)

59. S-adenosylmethione:2-demethylmenaquinone methyltransferase (AMMQT8_2)
   2-Demethylmenaquinone 8 + S-Adenosyl-L-methionine → S-Adenosyl-L-homocysteine + H+ + Menaquinone 8  (cytosol)
   Genes: k141_90_20

60. L-aspartate oxidase (ASPO4)
   L-Aspartate + Menaquinone 8 → H+ + Iminoaspartate + Menaquinol 8  (cytosol)
   Genes: k141_6_24

61. Quinolinate synthase (QULNS), EC 2.5.1.72
   Dihydroxyacetone phosphate + Iminoaspartate → 2 H2O + Phosphate + Quinolinate  (cytosol)
   Genes: k141_6_4

62. Nicotinate-nucleotide diphosphorylase (carboxylating) (NNDPR), EC 2.4.2.19
   2 H+ + 5-Phospho-alpha-D-ribose 1-diphosphate + Quinolinate → CO2 + Nicotinate D-ribonucleotide + Diphosphate  (cytosol)
   Genes: k141_26_50

63. 4-amino-2-methyl-5-phosphomethylpyrimidine synthetase (AMPMS2)
   5-amino-1-(5-phospho-D-ribosyl)imidazole + H2O + NAD+ → 4-Amino-2-methyl-5-phosphomethylpyrimidine + 2 Formate + 3 H+ + NADH  (cytosol)
   Genes: k141_9_18

64. Phosphomethylpyrimidine kinase (PMPK), EC 2.7.4.7
   4-Amino-2-methyl-5-phosphomethylpyrimidine + ATP → 2-Methyl-4-amino-5-hydroxymethylpyrimidine diphosphate + ADP  (cytosol)
   Genes: k141_39_159 or k141_55_92

65. Aspartate 1-decarboxylase (ASP1DC), EC 4.1.1.11, 4.1.1.15
   L-Aspartate + H+ → Beta-Alanine + CO2  (cytosol)
   Genes: k141_14_145 or k141_47_15

66. Pantothenate synthase (PANTS), EC 6.3.2.1
   Beta-Alanine + ATP + (R)-Pantoate → AMP + H+ + (R)-Pantothenate + Diphosphate  (cytosol)
   Genes: k141_14_146

67. Pantothenate kinase (PNTK), EC 2.7.1.33
   ATP + (R)-Pantothenate → D-4'-Phosphopantothenate + ADP + H+  (cytosol)

68. Phosphopantothenate-cysteine ligase (PPNCL2), EC 6.3.2.5
   D-4'-Phosphopantothenate + CTP + L-Cysteine → N-((R)-4-Phosphopantothenoyl)-L-cysteine + CMP + H+ + Diphosphate  (cytosol)
   Genes: k141_52_140

69. Phosphopantothenoylcysteine decarboxylase (PPCDC), EC 4.1.1.36
   N-((R)-4-Phosphopantothenoyl)-L-cysteine + H+ → CO2 + Pantetheine 4'-phosphate  (cytosol)
   Genes: k141_52_140

70. Pantetheine-phosphate adenylyltransferase (PTPATi), EC 2.7.7.3
   ATP + H+ + Pantetheine 4'-phosphate → Dephospho-CoA + Diphosphate  (cytosol)
   Genes: k141_78_31

71. Dephospho-CoA kinase (DPCOAK), EC 2.7.1.24
   ATP + Dephospho-CoA → ADP + CoA + H+  (cytosol)
   Genes: k141_62_22

72. L-aspartate oxidase (ASPO3)
   L-Aspartate + Ubiquinone-8 → H+ + Iminoaspartate + Ubiquinol-8  (cytosol)
   Genes: k141_6_24

73. L-aspartate oxidase (ASPO5), EC 1.5.99
   L-Aspartate + Fumarate → H+ + Iminoaspartate + Succinate  (cytosol)
   Genes: k141_6_24

74. L-aspartate oxidase (ASPO6), EC 1.4.3.16
   L-Aspartate + O2 → Hydrogen peroxide + H+ + Iminoaspartate  (cytosol)
   Genes: k141_6_24

75. 6-carboxyhexanoate-CoA ligase (CHCOAL), EC 6.2.1.14
   ATP + CoA + Pimelate → AMP + Pimeloyl-CoA + Diphosphate  (cytosol)

76. 3,4-Dihydroxy-2-butanone-4-phosphate synthase (DB4PS), EC 4.1.99.12
   D-Ribulose 5-phosphate → 3,4-dihydroxy-2-butanone 4-phosphate + Formate  (cytosol)
   Genes: k141_30_25

77. Riboflavin synthase (RBFSa), EC 2.5.1.78, 2.5.1.9
   4-(1-D-Ribitylamino)-5-aminouracil + 3,4-dihydroxy-2-butanone 4-phosphate → 6,7-Dimethyl-8-(1-D-ribityl)lumazine + 2 H2O + Phosphate  (cytosol)
   Genes: k141_52_27 or k141_90_6 or (k141_52_27 and k141_90_6)

78. Riboflavin synthase (RBFSb), EC 2.5.1.9
   2 6,7-Dimethyl-8-(1-D-ribityl)lumazine → 4-(1-D-Ribitylamino)-5-aminouracil + Riboflavin C17H20N4O6  (cytosol)
   Genes: k141_52_27 or k141_90_6 or (k141_52_27 and k141_90_6)

79. Riboflavin kinase (RBFK), EC 2.7.1.26
   ATP + Riboflavin C17H20N4O6 → ADP + FMN C17H19N4O9P + H+  (cytosol)
   Genes: k141_44_79

80. FMN adenylyltransferase (FMNAT), EC 2.7.7.2
   ATP + FMN C17H19N4O9P + H+ → FAD + Diphosphate  (cytosol)
   Genes: k141_44_79

81. FMN reductase (FMNRx2), EC 1.5.1.-, 1.5.1.38, 1.5.1.39
   FMN C17H19N4O9P + H+ + NADPH → Reduced FMN + NADP+  (cytosol)
   Genes: k141_15_41 or k141_39_57

82. 2,3-dihydroxybenzoylserine hydrolase (DHBSH)
   2,3-dihydroxybenzoylserine + H2O → 2,3-Dihydroxybenzoate + L-Serine  (cytosol)

83. 2,3-dihydro-2,3-dihydroxybenzoate dehydrogenase (DHBD), EC 1.3.1.28
   2,3-Dihydro-2,3-dihydroxybenzoate + NAD+ ⇌ 2,3-Dihydroxybenzoate + H+ + NADH  (cytosol)
   Genes: k141_65_3 or k141_84_165

84. 1-Deoxy-D-xylulose kinase (DXYLK), EC 2.7.1
   ATP + 1-deoxy-D-xylulose → ADP + 1-deoxy-D-xylulose 5-phosphate + H+  (cytosol)
   Genes: k141_39_168

85. Erythrose 4-phosphate dehydrogenase (E4PD), EC 1.2.1.72
   D-Erythrose 4-phosphate + H2O + NAD+ ⇌ 4-Phospho-D-erythronate + 2 H+ + NADH  (cytosol)
   Genes: k141_14_174

86. Erythronate 4-phosphate (4per) dehydrogenase (PERD), EC 1.1.1.290
   4-Phospho-D-erythronate + NAD+ ⇌ H+ + NADH + 2-Oxo-3-hydroxy-4-phosphobutanoate  (cytosol)
   Genes: k141_26_64 or k141_77_149

87. GDP diphosphokinase (GDPDPK), EC 2.7.6.5
   ATP + GDP → AMP + H+ + Guanosine 3',5'-bis(diphosphate)  (cytosol)
   Genes: k141_43_32 or k141_73_54

88. Guanosine-3',5'-bis(diphosphate) 3'-diphosphatase (PPGPPDP), EC 3.1.7.2
   H2O + Guanosine 3',5'-bis(diphosphate) → GDP + Diphosphate  (cytosol)
   Genes: k141_14_99 or k141_43_32

89. Glutathione oxidoreductase (GTHOr), EC 1.8.1.7
   Oxidized glutathione + H+ + NADPH ⇌ 2 Reduced glutathione + NADP+  (cytosol)
   Genes: k141_30_9 or k141_5_22

90. GTP cyclohydrolase I (GTPCI), EC 3.5.4.16
   GTP + H2O → 2-Amino-4-hydroxy-6-(erythro-1,2,3-trihydroxypropyl)dihydropteridine triphosphate + Formate + H+  (cytosol)
   Genes: k141_89_43

91. Dihydroneopterin triphosphate pyrophosphatase (DNTPPA), EC 3.6.1.67
   2-Amino-4-hydroxy-6-(erythro-1,2,3-trihydroxypropyl)dihydropteridine triphosphate + H2O → Dihydroneopterin monophosphate + H+ + Diphosphate  (cytosol)
   Genes: k141_23_154 or k141_44_113 or k141_7_86

92. Dihydroneopterin monophosphate dephosphorylase (DNMPPA), EC 3.6.1.-
   Dihydroneopterin monophosphate + H2O → Dihydroneopterin + Phosphate  (cytosol)
   Genes: k141_1_8 or k141_23_154 or k141_7_86

93. Dihydroneopterin aldolase reversible (DHNPA2r), EC 4.1.2.25
   Dihydroneopterin ⇌ 6-hydroxymethyl dihydropterin + Glycolaldehyde  (cytosol)
   Genes: k141_26_128 or k141_84_12

94. 6-hydroxymethyl-dihydropterin pyrophosphokinase (HPPK2), EC 2.7.6.3
   6-hydroxymethyl dihydropterin + ATP → 6-hydroxymethyl-dihydropterin pyrophosphate + AMP + H+  (cytosol)
   Genes: k141_6_77

95. GTP cyclohydrolase II (25drapp) (GTPCII2), EC 3.5.4.25
   GTP + 3 H2O → 2,5-Diamino-6-(ribosylamino)-4-(3H)-pyrimidinone 5'-phosphate + Formate + 2 H+ + Diphosphate  (cytosol)
   Genes: k141_30_25

96. Diaminohydroxyphosphoribosylaminopryrimidine deaminase (25drapp) (DHPPDA2), EC 3.5.4.26
   2,5-Diamino-6-(ribosylamino)-4-(3H)-pyrimidinone 5'-phosphate + H2O + H+ → 5-Amino-6-(5'-phosphoribosylamino)uracil + Ammonium  (cytosol)
   Genes: k141_1_31

97. 5-amino-6-(5-phosphoribosylamino)uracil reductase (APRAUR), EC 1.1.1.193
   5-Amino-6-(5'-phosphoribosylamino)uracil + H+ + NADPH → 5-Amino-6-(5'-phosphoribitylamino)uracil + NADP+  (cytosol)
   Genes: k141_1_31

98. Pyrimidine phosphatase (PMDPHT), EC 3.1.3.-, 3.1.3.104
   5-Amino-6-(5'-phosphoribitylamino)uracil + H2O → 4-(1-D-Ribitylamino)-5-aminouracil + Phosphate  (cytosol)
   Genes: k141_90_42 or (k141_52_27 and k141_90_6)

99. GTP diphosphokinase (GTPDPK), EC 2.7.6.5
   ATP + GTP → AMP + Guanosine 3'-diphosphate 5'-triphosphate + H+  (cytosol)
   Genes: k141_43_32 or k141_73_54

100. Guanosine 3'-diphosphate 5'-triphosphate 3'-diphosphatase (GDPTPDP), EC 3.1.7.2
   Guanosine 3'-diphosphate 5'-triphosphate + H2O → GTP + Diphosphate  (cytosol)
   Genes: k141_14_99 or k141_43_32

101. Hydroxyethylthiazole kinase (HETZK), EC 2.7.1.50
   4-Methyl-5-(2-hydroxyethyl)-thiazole + ATP → 4-Methyl-5-(2-phosphoethyl)-thiazole + ADP + H+  (cytosol)
   Genes: k141_91_20 or k141_9_16

102. Hydroxymethylpyrimidine kinase (ATP) (HMPK1), EC 2.7.1.49
   4-Amino-5-hydroxymethyl-2-methylpyrimidine + ATP → 4-Amino-2-methyl-5-phosphomethylpyrimidine + ADP + H+  (cytosol)
   Genes: k141_39_159

103. Isochorismate synthase (ICHORS), EC 5.4.4.2
   Chorismate ⇌ Isochorismate  (cytosol)
   Genes: k141_28_7 or k141_28_8

104. Isochorismatase (ICHORT), EC 3.3.2.1
   H2O + Isochorismate → 2,3-Dihydro-2,3-dihydroxybenzoate + Pyruvate  (cytosol)

105. 3-methyl-2-oxobutanoate hydroxymethyltransferase (MOHMT), EC 2.1.2.11
   3-Methyl-2-oxobutanoate + H2O + 5,10-Methylenetetrahydrofolate → 2-Dehydropantoate + 5,6,7,8-Tetrahydrofolate  (cytosol)
   Genes: k141_73_51

106. 2-dehydropantoate 2-reductase (DPR), EC 1.1.1.169
   2-Dehydropantoate + H+ + NADPH → NADP+ + (R)-Pantoate  (cytosol)
   Genes: k141_84_61

107. NAD diphosphatase (NADDP), EC 3.6.1.22, 3.6.1.9
   H2O + NAD+ → AMP + 2 H+ + NMN  (cytosol)
   Genes: k141_26_39 or k141_32_77 or k141_6_122

108. Nicotinamide-nucleotide adenylyltransferase (NMNAT), EC 2.7.7.1, 2.7.7.18
   ATP + H+ + NMN → NAD+ + Diphosphate  (cytosol)
   Genes: k141_84_108

109. Nicotinamide-nucleotide amidase (NMNDA), EC 3.5.1.42
   H2O + NMN → Ammonium + Nicotinate D-ribonucleotide  (cytosol)
   Genes: k141_32_51

110. NAD kinase (NADK), EC 2.7.1.23
   ATP + NAD+ → ADP + H+ + NADP+  (cytosol)
   Genes: k141_89_57

111. NAD nucleosidase (NADN), EC 3.2.2.5, 3.2.2.6, 3.5.1.-
   H2O + NAD+ → ADPribose + H+ + Nicotinamide  (cytosol)

112. Nicotinamidase (NNAM), EC 3.5.1.19
   H2O + Nicotinamide → Nicotinate + Ammonium  (cytosol)
   Genes: k141_89_52

113. NAD synthase (nh3) (NADS1), EC 6.3.1.5, 6.3.5.1
   ATP + Deamino-NAD+ + Ammonium → AMP + H+ + NAD+ + Diphosphate  (cytosol)
   Genes: k141_60_76

114. Tyrosine lyase (TYRL), EC 4.1.99.19
   S-Adenosyl-L-methionine + NADPH + L-Tyrosine → P-Cresol + 5'-Deoxyadenosine + Dehydroglycine + H+ + L-Methionine + NADP+  (cytosol)
   Genes: k141_9_17

115. Uroporphyrinogen-III synthase (UPP3S), EC 4.2.1.75
   Hydroxymethylbilane → H2O + Uroporphyrinogen III  (cytosol)

116. Uroporphyrinogen methyltransferase (UPP3MT), EC 2.1.1.107
   2 S-Adenosyl-L-methionine + Uroporphyrinogen III → 2 S-Adenosyl-L-homocysteine + Dihydrosirohydrochlorin + H+  (cytosol)
   Genes: k141_30_58

117. Sirohydrochlorin dehydrogenase (NAD) (SHCHD2), EC 1.3.1.76
   Dihydrosirohydrochlorin + NAD+ → H+ + NADH + Sirohydrochlorin  (cytosol)
   Genes: k141_30_58

118. Sirohydrochlorin ferrochelatase (SHCHF), EC 4.99.1.4
   Fe2+ + Sirohydrochlorin → 3 H+ + Siroheme  (cytosol)
   Genes: k141_30_58

119. Uroporphyrinogen decarboxylase (uroporphyrinogen III) (UPPDC1), EC 4.1.1.37
   4 H+ + Uroporphyrinogen III → 4 CO2 + Coproporphyrinogen III  (cytosol)
   Genes: k141_87_23

120. Coproporphyrinogen oxidase (O2 required) (CPPPGO), EC 1.3.3.3
   Coproporphyrinogen III + 2 H+ + O2 → 2 CO2 + 2 H2O + Protoporphyrinogen IX  (cytosol)
   Genes: k141_89_9

121. Protoporphyrinogen oxidase (aerobic) (PPPGO), EC 1.3.3.4
   1.5 O2 + Protoporphyrinogen IX → 3 H2O + Protoporphyrin  (cytosol)
   Genes: k141_1_32

122. Ferrochelatase (FCLT), EC 4.99.1.1
   Fe2+ + Protoporphyrin → 2 H+ + Protoheme  (cytosol)

123. Oxygen Independent coproporphyrinogen-III oxidase (CPPPGO2), EC 1.3.98.3, 1.3.99.22
   2 S-Adenosyl-L-methionine + Coproporphyrinogen III → 2 CO2 + 2 5'-Deoxyadenosine + 2 L-Methionine + Protoporphyrinogen IX  (cytosol)
   Genes: k141_89_9

Genes: k141_30_41, k141_16_18, k141_18_45, k141_39_140, k141_16_17, k141_39_63, k141_9_114, k141_90_20, k141_9_18, k141_48_4, k141_9_115, k141_1_31, k141_14_145, k141_47_15, k141_6_24, k141_91_21, k141_9_55, k141_89_9, k141_30_25, k141_9_118, k141_65_3, k141_84_165, k141_84_84, k141_84_85, k141_52_134, k141_84_104, k141_28_9, k141_28_6, k141_26_128, k141_84_12, k141_8_50, k141_6_114, k141_84_74, k141_14_106, k141_84_70, k141_1_8, k141_23_154, k141_7_86, k141_44_113, k141_62_22, k141_84_61, k141_84_116, k141_76_28, k141_39_168, k141_14_174, k141_44_79, k141_15_41, k141_39_57, k141_43_32, k141_73_54, k141_14_99, k141_52_33, k141_71_13, k141_1_28, k141_30_9, k141_5_22, k141_89_43, k141_91_20, k141_9_16, k141_39_159, k141_6_77, k141_28_7, k141_28_8, k141_44_92, k141_7_2, k141_89_51, k141_73_51, k141_26_39, k141_32_77, k141_6_122, k141_89_57, k141_60_76, k141_84_108, k141_32_51, k141_89_52, k141_26_50, k141_39_19, k141_14_146, k141_26_66, k141_14_40, k141_89_56, k141_26_64, k141_77_149, k141_90_42, k141_52_27, k141_90_6, k141_55_92, k141_52_140, k141_1_32, k141_78_31, k141_6_4, k141_30_58, k141_22_77, k141_6_3, k141_77_61, k141_9_17, k141_9_21, k141_9_20, k141_9_15, k141_82_6, k141_87_23